# Metabolic pathways - Azospirillum sp. B510 (part 5 of 9)
KEGG pathway azl01100
Organism: Azospirillum sp. B510 (Prokaryotes > Bacteria > Alphaproteobacteria > Azospirillum)
Derived from the reference map by orthology, which does not show that the pathway is active here.
Only part of this genome's gene assignments is listed here.

## Xylene degradation, xylene => methylbenzoate (module M00537, partly present)
(9) 3-Methylbenzaldehyde <=> m-Methylbenzoate. 3-Methylbenzaldehyde + NADP+ + H2O <=> m-Methylbenzoate + NADPH + H+ (R05664, EC 1.2.1.28). Catalysed by benzaldehyde dehydrogenase (NAD): AZL_b03690, AZL_c01080.

## Pyrimidine deoxyribonucleotide biosynthesis, UDP => dTTP (module M00938, partly present)
(1) UDP <=> dUDP. Reaction R02018 (nrdE), as in step 7 of module M00053.
(2) dUDP <=> dUTP. Reaction R02331 (ndk), as in step 8 of module M00053.
(3) dUTP <=> dUMP. dUTP + H2O <=> dUMP + Diphosphate (R02100, EC 3.6.1.23). Catalysed by dUTP diphosphatase: dut (AZL_027130).
(4) dUMP <=> dTMP. 5,10-Methylenetetrahydrofolate + dUMP + NADPH + H+ <=> Tetrahydrofolate + dTMP + NADP+ (R06613, EC 2.1.1.148). Catalysed by thymidylate synthase (FAD): thy1 (AZL_019310).
(5) dTMP <=> dTDP. ATP + dTMP <=> ADP + dTDP (R02094, EC 2.7.4.9). Catalysed by dTMP kinase: tmk (AZL_018160).
(6) dTDP <=> dTTP. ATP + dTDP <=> ADP + dTTP (R02093, EC 2.7.4.6). Catalysed by nucleoside-diphosphate kinase: ndk.

## NAD biosynthesis, tryptophan => quinolinate => NAD (module M00912, partly present)
(1) L-Tryptophan <=> L-Formylkynurenine. L-Tryptophan + Oxygen <=> L-Formylkynurenine (R00678, EC 1.13.11.11). Catalysed by tryptophan 2,3-dioxygenase: tdo2 (AZL_c02120).
(2) L-Formylkynurenine <=> L-Kynurenine. Reaction R01959.
(3) L-Kynurenine <=> 3-Hydroxy-L-kynurenine. Reaction R01960.
(4) 3-Hydroxy-L-kynurenine <=> 3-Hydroxyanthranilate. 3-Hydroxy-L-kynurenine + H2O <=> 3-Hydroxyanthranilate + L-Alanine (R02668, EC 3.7.1.3). Catalysed by kynureninase: AZL_c02130.
(5) 3-Hydroxyanthranilate <=> 2-Amino-3-carboxymuconate semialdehyde. Reaction R02665.
(6) 2-Amino-3-carboxymuconate semialdehyde <=> Quinolinate. Quinolinate + H2O <=> 2-Amino-3-carboxymuconate semialdehyde (R04293). Non-enzymatic.
(7) Quinolinate <=> Nicotinate D-ribonucleotide. Reaction R03348 (nadC), as in step 3 of module M00115.
(8) Nicotinate D-ribonucleotide <=> Deamino-NAD+. Reaction R03005 (nadD, nadR), as in step 4 of module M00115.
(9) Deamino-NAD+ <=> NAD+. Reaction R00189 (nadE), as in step 5 of module M00115. Alternatively: Reaction R00257 (nadE), as in step 5 of module M00115.

## Thiamine biosynthesis, prokaryotes, AIR (+ DXP/glycine) => TMP/TPP (module M00895, partly present)
(1) Sulfur-carrier protein <=> Adenylyl-[sulfur-carrier protein]. Reaction R07459.
(2) Adenylyl-[sulfur-carrier protein] <=> Thiocarboxy-[sulfur-carrier protein]. Reaction R07461.
(3) New starting compound: Glycine <=> Iminoglycine. Glycine + Oxygen <=> Iminoglycine + Hydrogen peroxide (R07463, EC 1.4.3.19). Catalysed by glycine oxidase: thiO (AZL_004520).
(4) 1-Deoxy-D-xylulose 5-phosphate + Iminoglycine + Thiocarboxy-[sulfur-carrier protein] <=> 2-[(2R,5Z)-2-Carboxy-4-methylthiazol-5(2H)-ylidene]ethyl phosphate. 1-Deoxy-D-xylulose 5-phosphate + Iminoglycine + Thiocarboxy-[sulfur-carrier protein] <=> 2-[(2R,5Z)-2-Carboxy-4-methylthiazol-5(2H)-ylidene]ethyl phosphate + Sulfur-carrier protein + 2 H2O (R10247, EC 2.8.1.10). Catalysed by thiazole synthase: thiG (AZL_004540).
(5) 2-[(2R,5Z)-2-Carboxy-4-methylthiazol-5(2H)-ylidene]ethyl phosphate <=> 2-(2-Carboxy-4-methylthiazol-5-yl)ethyl phosphate. Reaction R09977.
(6) New starting compound: Aminoimidazole ribotide <=> 4-Amino-2-methyl-5-(phosphooxymethyl)pyrimidine. Aminoimidazole ribotide + S-Adenosyl-L-methionine <=> 4-Amino-2-methyl-5-(phosphooxymethyl)pyrimidine + 5'-Deoxyadenosine + L-Methionine + Formate + CO (R03472, EC 4.1.99.17). Catalysed by phosphomethylpyrimidine synthase: thiC (AZL_005290).
(7) 4-Amino-2-methyl-5-(phosphooxymethyl)pyrimidine <=> 4-Amino-5-hydroxymethyl-2-methylpyrimidine diphosphate. ATP + 4-Amino-2-methyl-5-(phosphooxymethyl)pyrimidine <=> ADP + 4-Amino-5-hydroxymethyl-2-methylpyrimidine diphosphate (R04509, EC 2.7.4.7). Catalysed by hydroxymethylpyrimidine/phosphomethylpyrimidine kinase: thiD (AZL_e01260).
(8) 4-Amino-5-hydroxymethyl-2-methylpyrimidine diphosphate + 2-(2-Carboxy-4-methylthiazol-5-yl)ethyl phosphate <=> Thiamin monophosphate. 4-Amino-5-hydroxymethyl-2-methylpyrimidine diphosphate + 2-(2-Carboxy-4-methylthiazol-5-yl)ethyl phosphate <=> Thiamin monophosphate + Diphosphate + CO2 (R10712, EC 2.5.1.3). Catalysed by thiamine-phosphate pyrophosphorylase: thiE (AZL_009640), thiE (AZL_a03280).
(9) Thiamin monophosphate <=> Thiamin diphosphate. ATP + Thiamin monophosphate <=> ADP + Thiamin diphosphate (R00617, EC 2.7.4.16). Catalysed by thiamine-monophosphate kinase: thiL (AZL_010130).

## PreQ1 biosynthesis, GTP => 7-Aminomethyl-7-deazaguanine (module M00988, partly present)
(1) GTP <=> Formamidopyrimidine nucleoside triphosphate. Reaction R00428 (folE), as in step 1 of module M00126.
(2) Formamidopyrimidine nucleoside triphosphate <=> 2,5-Diaminopyrimidine nucleoside triphosphate. Reaction R05046 (folE), as in step 2 of module M00126.
(3) 2,5-Diaminopyrimidine nucleoside triphosphate <=> 2,5-Diamino-6-(5'-triphosphoryl-3',4'-trihydroxy-2'-oxopentyl)-amino-4-oxopyrimidine. Reaction R05048 (folE), as in step 3 of module M00126.
(4) 2,5-Diamino-6-(5'-triphosphoryl-3',4'-trihydroxy-2'-oxopentyl)-amino-4-oxopyrimidine <=> 7,8-Dihydroneopterin 3'-triphosphate. Reaction R04639 (folE), as in step 4 of module M00126.
(5) 7,8-Dihydroneopterin 3'-triphosphate <=> 6-Carboxy-5,6,7,8-tetrahydropterin. Reaction R09959.
(6) 6-Carboxy-5,6,7,8-tetrahydropterin <=> 7-Carboxy-7-carbaguanine. Reaction R10002.
(7) 7-Carboxy-7-carbaguanine <=> 7-Cyano-7-carbaguanine. 2 ATP + Ammonia + 7-Carboxy-7-carbaguanine <=> 2 AMP + 2 Diphosphate + 7-Cyano-7-carbaguanine (R09978, EC 6.3.4.20). Catalysed by 7-cyano-7-deazaguanine synthase: ybaX (AZL_006140).
(8) 7-Cyano-7-carbaguanine <=> 7-Aminomethyl-7-carbaguanine. 7-Aminomethyl-7-carbaguanine + 2 NADP+ <=> 7-Cyano-7-carbaguanine + 2 NADPH + 2 H+ (R07605, EC 1.7.1.13). Catalysed by 7-cyano-7-deazaguanine reductase: queF (AZL_020990).

## Pyridoxal phosphate biosynthesis, erythrose-4P => pyridoxal-P (module M00124, partly present)
(1) D-Erythrose 4-phosphate <=> 4-Phospho-D-erythronate. Reaction R01825.
(2) 4-Phospho-D-erythronate <=> 2-Oxo-3-hydroxy-4-phosphobutanoate. Reaction R04210.
(3) 2-Oxo-3-hydroxy-4-phosphobutanoate <=> O-Phospho-4-hydroxy-L-threonine. O-Phospho-4-hydroxy-L-threonine + 2-Oxoglutarate <=> 2-Oxo-3-hydroxy-4-phosphobutanoate + L-Glutamate (R05085, EC 2.6.1.52). Catalysed by phosphoserine aminotransferase: serC.
(4) O-Phospho-4-hydroxy-L-threonine <=> 2-Amino-3-oxo-4-phosphonooxybutyrate. O-Phospho-4-hydroxy-L-threonine + NAD+ <=> 2-Amino-3-oxo-4-phosphonooxybutyrate + NADH + H+ (R05681, EC 1.1.1.262). Catalysed by 4-hydroxythreonine-4-phosphate dehydrogenase: pdxA (AZL_011750).
(5) 2-Amino-3-oxo-4-phosphonooxybutyrate <=> 3-Amino-2-oxopropyl phosphate. 2-Amino-3-oxo-4-phosphonooxybutyrate <=> 3-Amino-2-oxopropyl phosphate + CO2 (R07406, EC 1.1.1.262). Catalysed by 4-hydroxythreonine-4-phosphate dehydrogenase: pdxA.
(6) 3-Amino-2-oxopropyl phosphate <=> Pyridoxine phosphate. 3-Amino-2-oxopropyl phosphate + 1-Deoxy-D-xylulose 5-phosphate <=> Pyridoxine phosphate + Orthophosphate + 2 H2O (R05838, EC 2.6.99.2). Catalysed by pyridoxine 5-phosphate synthase: pdxJ (AZL_011790).
(7) Pyridoxine phosphate <=> Pyridoxal phosphate. Pyridoxine phosphate + Oxygen <=> Hydrogen peroxide + Pyridoxal phosphate (R00278, EC 1.4.3.5). Catalysed by pyridoxamine 5'-phosphate oxidase: pdxH (AZL_009950).

## Denitrification, nitrate => nitrogen (module M00529, partly present)
(1) Nitrate <=> Nitrite. Reaction R00798 (AZL_e03480, napA, napB), as in step 1 of module M00531.
* Alternative to step 1: Nitrate <=> Nitrite. 2 Ferrocytochrome + Nitrate <=> 2 Ferricytochrome + Nitrite + H2O (R03071, EC 1.9.6.1). Catalysed by nitrate reductase (cytochrome): napA.
(2) Nitrite <=> Nitric oxide. Nitric oxide + H2O + Ferricytochrome c <=> Nitrite + Ferrocytochrome c + H+ (R00783, EC 1.7.2.1). Catalysed by nitrite reductase (NO-forming): AZL_c02030. Alternatively: Nitric oxide + H2O + Oxidized azurin <=> Nitrite + Reduced azurin + H+ (R00785, EC 1.7.2.1). Catalysed by nitrite reductase (NO-forming): AZL_c02030.
(3) Nitric oxide <=> Nitrous oxide. 2 Nitric oxide + 2 Ferrocytochrome c + 2 H+ <=> Nitrous oxide + 2 Ferricytochrome c + H2O (R00294, EC 1.7.2.5). Catalysed by nitric oxide reductase subunit C: norC (AZL_c02080); nitric oxide reductase subunit B: norB (AZL_c02070).
(4) Nitrous oxide <=> Nitrogen. Reaction R02804.

## Purine degradation, xanthine => urea (module M00546, partly present)
(1) Xanthine <=> Urate. Reaction R02103 (xdhB), as in step 7 of module M00958.
(2) Urate <=> 5-Hydroxyisourate. Urate + NADH + H+ + Oxygen <=> 5-Hydroxyisourate + NAD+ + H2O (R09514, EC 1.14.13.113). Catalysed by FAD-dependent urate hydroxylase: AZL_a01360.
(3) 5-Hydroxyisourate <=> 5-Hydroxy-2-oxo-4-ureido-2,5-dihydro-1H-imidazole-5-carboxylate. 5-Hydroxyisourate + H2O <=> 5-Hydroxy-2-oxo-4-ureido-2,5-dihydro-1H-imidazole-5-carboxylate (R06601, EC 3.5.2.17). Catalysed by 5-hydroxyisourate hydrolase: AZL_a03450.
(4) 5-Hydroxy-2-oxo-4-ureido-2,5-dihydro-1H-imidazole-5-carboxylate <=> (S)-Allantoin. 5-Hydroxy-2-oxo-4-ureido-2,5-dihydro-1H-imidazole-5-carboxylate <=> (S)-Allantoin + CO2 (R06604, EC 4.1.1.97). Catalysed by 2-oxo-4-hydroxy-4-carboxy-5-ureidoimidazoline decarboxylase: AZL_a03430.
(5) (S)-Allantoin <=> Allantoate. (S)-Allantoin + H2O <=> Allantoate (R02425, EC 3.5.2.5). Catalysed by allantoinase: AZL_a03440.
(6) Allantoate <=> Urea. Reaction R02422.

## Trehalose biosynthesis, D-glucose-1P => trehalose (module M00565, partly present)
(1) D-Glucose 1-phosphate <=> ADP-glucose. Reaction R00948 (glgC), as in step 3 of module M00854.
(2) ADP-glucose <=> Amylose. Reaction R02421 (glgA), as in step 4 of module M00854.
(3) Amylose <=> Starch. Reaction R02110 (glgB), as in step 5 of module M00854.
(4) Starch <=> Maltodextrin. Starch + n H2O <=> (n+1) Maltodextrin (R11261, EC 3.2.1.68). Catalysed by isoamylase: glgX (AZL_a00410), glgX (AZL_c00180).
(5) Maltodextrin <=> 1-alpha-D-[(1->4)-alpha-D-Glucosyl](n-1)-alpha-D-glucopyranoside (R01824, EC 5.4.99.15). Catalysed by (1->4)-alpha-D-glucan 1-alpha-D-glucosylmutase: AZL_a05610.
(6) 1-alpha-D-[(1->4)-alpha-D-Glucosyl](n-1)-alpha-D-glucopyranoside <=> alpha,alpha-Trehalose. Reaction R11256.

## Methylcitrate cycle (module M00982, partly present)
(1) Oxaloacetate + Propanoyl-CoA <=> 2-Methylcitrate. Reaction R00931.
(2) 2-Methylcitrate <=> 2-Methyl-trans-aconitate. Reaction R11263.
(3) 2-Methyl-trans-aconitate <=> (Z)-But-2-ene-1,2,3-tricarboxylate. Reaction R11264.
(4) (Z)-But-2-ene-1,2,3-tricarboxylate <=> (2S,3R)-3-Hydroxybutane-1,2,3-tricarboxylate. (2S,3R)-3-Hydroxybutane-1,2,3-tricarboxylate <=> (Z)-But-2-ene-1,2,3-tricarboxylate + H2O (R04425, EC 4.2.1.99). Catalysed by aconitate hydratase 2 / 2-methylisocitrate dehydratase: acnB; aconitate hydratase A / 2-methylisocitrate dehydratase: acnA.
(5) (2S,3R)-3-Hydroxybutane-1,2,3-tricarboxylate <=> Succinate. (2S,3R)-3-Hydroxybutane-1,2,3-tricarboxylate <=> Pyruvate + Succinate (R00409, EC 4.1.3.30). Catalysed by isocitrate/methylisocitrate lyase: aceA.
(6) Succinate <=> Fumarate. Reaction R02164 (sdhA, sdhB, sdhC, sdhD), as in step 8 of module M00009.
(7) Fumarate <=> (S)-Malate. Reaction R01082 (fumB, fumC), as in step 9 of module M00009.
(8) (S)-Malate <=> Oxaloacetate. Reaction R00342 (mdh), as in step 10 of module M00009.

## GABA (gamma-Aminobutyrate) shunt (module M00027, partly present)
(1) L-Glutamate <=> 4-Aminobutanoate. Reaction R00261.
(2) 4-Aminobutanoate <=> Succinate semialdehyde. 4-Aminobutanoate + 2-Oxoglutarate <=> Succinate semialdehyde + L-Glutamate (R01648, EC 2.6.1.19). Catalysed by 4-aminobutyrate aminotransferase / (S)-3-amino-2-methylpropionate transaminase / 5-aminovalerate transaminase: gabT (AZL_c00280). Alternatively: 4-Aminobutanoate + Pyruvate <=> Succinate semialdehyde + L-Alanine (R10178, EC 2.6.1.96). Catalysed by 4-aminobutyrate---pyruvate transaminase: AZL_b03720.
(3) Succinate semialdehyde <=> Succinate. Succinate semialdehyde + NAD+ + H2O <=> Succinate + NADH + H+ (R00713, EC 1.2.1.16). Catalysed by succinate-semialdehyde dehydrogenase / glutarate-semialdehyde dehydrogenase: gabD (AZL_c00270), gabD (AZL_c03220). Alternatively: Succinate semialdehyde + NADP+ + H2O <=> Succinate + NADPH + H+ (R00714, EC 1.2.1.16, 1.2.1.79). Catalysed by succinate-semialdehyde dehydrogenase / glutarate-semialdehyde dehydrogenase: gabD.

## Pantothenate biosynthesis, valine/L-aspartate => pantothenate (module M00119, partly present)
(1) L-Valine <=> 3-Methyl-2-oxobutanoic acid. Reaction R01214 (ilvE, AZL_a05910), as in step 5 of module M00019.
(2) 3-Methyl-2-oxobutanoic acid <=> 2-Dehydropantoate. 5,10-Methylenetetrahydrofolate + 3-Methyl-2-oxobutanoic acid + H2O <=> Tetrahydrofolate + 2-Dehydropantoate (R01226, EC 2.1.2.11). Catalysed by 3-methyl-2-oxobutanoate hydroxymethyltransferase: panB (AZL_019370).
(3) 2-Dehydropantoate <=> (R)-Pantoate. (R)-Pantoate + NADP+ <=> 2-Dehydropantoate + NADPH + H+ (R02472, EC 1.1.1.169). Catalysed by 2-dehydropantoate 2-reductase: apbA (AZL_a03380), apbA (AZL_b03240).
(4) New starting compound: L-Aspartate <=> beta-Alanine. Reaction R00489.
(5) (R)-Pantoate + beta-Alanine <=> Pantothenate. ATP + (R)-Pantoate + beta-Alanine <=> AMP + Diphosphate + Pantothenate (R02473, EC 6.3.2.1). Catalysed by pantoate--beta-alanine ligase: panC (AZL_a03250).

## Assimilatory sulfate reduction, sulfate => H2S (module M00176, partly present)
(1) Sulfate <=> Adenylyl sulfate. ATP + Sulfate <=> Diphosphate + Adenylyl sulfate (R00529, EC 2.7.7.4). Catalysed by bifunctional enzyme CysN/CysC: cysN (AZL_009320), cysC (AZL_f01220); sulfate adenylyltransferase subunit 2: cysD (AZL_009330), cysD (AZL_f01210).
(2) Adenylyl sulfate <=> 3'-Phosphoadenylyl sulfate. ATP + Adenylyl sulfate <=> ADP + 3'-Phosphoadenylyl sulfate (R00509, EC 2.7.1.25). Catalysed by bifunctional enzyme CysN/CysC: cysN, cysC.
(3) 3'-Phosphoadenylyl sulfate <=> Sulfite. Thioredoxin + 3'-Phosphoadenylyl sulfate <=> Thioredoxin disulfide + Sulfite + Adenosine 3',5'-bisphosphate (R02021, EC 1.8.4.8). Catalysed by phosphoadenosine phosphosulfate reductase: cysH (AZL_009340).
(4) Sulfite <=> Hydrogen sulfide. Hydrogen sulfide + 3 NADP+ + 3 H2O <=> Sulfite + 3 NADPH + 3 H+ (R00858, EC 1.8.1.2). Catalysed by sulfite reductase (NADPH) hemoprotein beta-component: cysI (AZL_009370).

## Galactonate degradation, De Ley-Doudoroff pathway, galactonate => glycerate-3P (module M00552, partly present)
(1) D-Galactonate <=> 2-Dehydro-3-deoxy-D-galactonate. Reaction R03033.
(2) 2-Dehydro-3-deoxy-D-galactonate <=> 2-Dehydro-3-deoxy-6-phospho-D-galactonate. ATP + 2-Dehydro-3-deoxy-D-galactonate <=> ADP + 2-Dehydro-3-deoxy-6-phospho-D-galactonate (R03387, EC 2.7.1.58). Catalysed by 2-dehydro-3-deoxygalactonokinase: dgoK (AZL_c04390).
(3) 2-Dehydro-3-deoxy-6-phospho-D-galactonate <=> D-Glyceraldehyde 3-phosphate. 2-Dehydro-3-deoxy-6-phospho-D-galactonate <=> Pyruvate + D-Glyceraldehyde 3-phosphate (R01064, EC 4.1.2.21). Catalysed by 2-dehydro-3-deoxyphosphogalactonate aldolase: dgoAa (AZL_c04400).
(4) D-Glyceraldehyde 3-phosphate <=> 3-Phospho-D-glyceroyl phosphate. Reaction R01061 (gapA), as in step 6 of module M00001.
(5) 3-Phospho-D-glyceroyl phosphate <=> 3-Phospho-D-glycerate. Reaction R01512 (pgk), as in step 7 of module M00001.

## Galacturonate degradation, bacteria, galacturonate => pyruvate + glyceraldehyde-3P (module M00631, partly present)
(1) D-Galacturonate <=> D-Tagaturonate (R01983, EC 5.3.1.12). Catalysed by glucuronate isomerase: uxaC.
(2) D-Tagaturonate <=> D-Altronate. D-Altronate + NAD+ <=> D-Tagaturonate + NADH + H+ (R02555, EC 1.1.1.58). Catalysed by tagaturonate reductase: uxaB (AZL_c04510).
(3) D-Altronate <=> 2-Dehydro-3-deoxy-D-gluconate. Reaction R01540.
(4) 2-Dehydro-3-deoxy-D-gluconate <=> 2-Dehydro-3-deoxy-6-phospho-D-gluconate. Reaction R01541 (kdgK), as in step 4 of module M00061.
(5) 2-Dehydro-3-deoxy-6-phospho-D-gluconate <=> Pyruvate + D-Glyceraldehyde 3-phosphate. Reaction R05605 (eda), as in step 5 of module M00061.

## Methionine degradation (module M00035, partly present)
(1) L-Methionine <=> S-Adenosyl-L-methionine. Orthophosphate + Diphosphate + S-Adenosyl-L-methionine <=> ATP + L-Methionine + H2O (R00177, EC 2.5.1.6). Catalysed by S-adenosylmethionine synthetase: metK (AZL_028530).
(2) S-Adenosyl-L-methionine <=> S-Adenosyl-L-homocysteine. S-Adenosyl-L-methionine + DNA cytosine <=> S-Adenosyl-L-homocysteine + 5-Methylcytosine in DNA (R04858, EC 2.1.1.37). Catalysed by DNA (cytosine-5)-methyltransferase 1: dcm (AZL_014690).
(3) S-Adenosyl-L-homocysteine <=> L-Homocysteine. S-Adenosyl-L-homocysteine + H2O <=> Adenosine + L-Homocysteine (R00192, EC 3.13.2.1). Catalysed by adenosylhomocysteinase: ahcY (AZL_026520).
(4) L-Serine + L-Homocysteine <=> L-Cystathionine. Reaction R01290.

## CMP-KDO biosynthesis, ribulose-5P => CMP-KDO (module M00063, partly present)
(1) D-Ribulose 5-phosphate <=> D-Arabinose 5-phosphate. D-Arabinose 5-phosphate <=> D-Ribulose 5-phosphate (R01530, EC 5.3.1.13). Catalysed by arabinose-5-phosphate isomerase: AZL_001050.
(2) D-Arabinose 5-phosphate <=> 3-Deoxy-D-manno-octulosonate 8-phosphate. 3-Deoxy-D-manno-octulosonate 8-phosphate + Orthophosphate <=> Phosphoenolpyruvate + D-Arabinose 5-phosphate + H2O (R03254, EC 2.5.1.55). Catalysed by 2-dehydro-3-deoxyphosphooctonate aldolase (KDO 8-P synthase): kdsA (AZL_013740).
(3) 3-Deoxy-D-manno-octulosonate 8-phosphate <=> 3-Deoxy-D-manno-octulosonate. Reaction R03350.
(4) 3-Deoxy-D-manno-octulosonate <=> CMP-3-deoxy-D-manno-octulosonate. CTP + 3-Deoxy-D-manno-octulosonate <=> Diphosphate + CMP-3-deoxy-D-manno-octulosonate (R03351, EC 2.7.7.38). Catalysed by 3-deoxy-manno-octulosonate cytidylyltransferase (CMP-KDO synthetase): kdsB (AZL_004340).

## C1-unit interconversion, prokaryotes (module M00140, partly present)
(1) Tetrahydrofolate <=> 5,10-Methylenetetrahydrofolate. Reaction R00945 (glyA), as in step 4 of module M00975.
(2) 5,10-Methylenetetrahydrofolate <=> 5,10-Methenyltetrahydrofolate. 5,10-Methylenetetrahydrofolate + NADP+ <=> 5,10-Methenyltetrahydrofolate + NADPH (R01220, EC 1.5.1.5). Catalysed by methylenetetrahydrofolate dehydrogenase (NADP+) / methenyltetrahydrofolate cyclohydrolase: folD (AZL_026930), folD (AZL_a09610).
(3) 5,10-Methenyltetrahydrofolate <=> 10-Formyltetrahydrofolate. 5,10-Methenyltetrahydrofolate + H2O <=> 10-Formyltetrahydrofolate + H+ (R01655, EC 3.5.4.9). Catalysed by methylenetetrahydrofolate dehydrogenase (NADP+) / methenyltetrahydrofolate cyclohydrolase: folD.
(4) 10-Formyltetrahydrofolate <=> Tetrahydrofolate. Reaction R00943.

## Isoleucine biosynthesis, pyruvate => 2-oxobutanoate (module M00535, partly present)
(1) Pyruvate <=> (R)-2-Methylmalate. Reaction R07399.
(2) (R)-2-Methylmalate <=> 2-Methylmaleate. (R)-2-Methylmalate <=> 2-Methylmaleate + H2O (R03896, EC 4.2.1.35). Catalysed by 3-isopropylmalate/(R)-2-methylmalate dehydratase large subunit: leuC; 3-isopropylmalate/(R)-2-methylmalate dehydratase small subunit: leuD.
(3) 2-Methylmaleate <=> D-erythro-3-Methylmalate. 2-Methylmaleate + H2O <=> D-erythro-3-Methylmalate (R03898, EC 4.2.1.35). Catalysed by 3-isopropylmalate/(R)-2-methylmalate dehydratase large subunit: leuC; 3-isopropylmalate/(R)-2-methylmalate dehydratase small subunit: leuD.
(4) D-erythro-3-Methylmalate <=> 2-Oxobutanoate. 2-Oxobutanoate + CO2 + NADH + H+ <=> D-erythro-3-Methylmalate + NAD+ (R00994, EC 1.1.1.85). Catalysed by 3-isopropylmalate dehydrogenase: leuB.

## Thiamine salvage pathway, HMP/HET => TMP (module M00899, partly present)
(1) 5-(2-Hydroxyethyl)-4-methylthiazole <=> 4-Methyl-5-(2-phosphooxyethyl)thiazole. Reaction R04448.
(2) New starting compound: 4-Amino-5-hydroxymethyl-2-methylpyrimidine <=> 4-Amino-2-methyl-5-(phosphooxymethyl)pyrimidine. ATP + 4-Amino-5-hydroxymethyl-2-methylpyrimidine <=> ADP + 4-Amino-2-methyl-5-(phosphooxymethyl)pyrimidine (R03471, EC 2.7.1.49). Catalysed by hydroxymethylpyrimidine/phosphomethylpyrimidine kinase: thiD.
(3) 4-Amino-2-methyl-5-(phosphooxymethyl)pyrimidine <=> 4-Amino-5-hydroxymethyl-2-methylpyrimidine diphosphate. Reaction R04509 (thiD), as in step 7 of module M00895.
(4) 4-Amino-5-hydroxymethyl-2-methylpyrimidine diphosphate + 4-Methyl-5-(2-phosphooxyethyl)thiazole <=> Thiamin monophosphate. 4-Amino-5-hydroxymethyl-2-methylpyrimidine diphosphate + 4-Methyl-5-(2-phosphooxyethyl)thiazole <=> Diphosphate + Thiamin monophosphate (R03223, EC 2.5.1.3). Catalysed by thiamine-phosphate pyrophosphorylase: thiE.

## GDP-DDmanHep biosynthesis, sedoheptulose-7P => GDP-DDmanHep (module M01028, partly present)
(1) Sedoheptulose 7-phosphate <=> D-glycero-alpha-D-manno-Heptose 7-phosphate (R09769, EC 5.3.1.28). Catalysed by D-sedoheptulose 7-phosphate isomerase: gmhA.
(2) D-glycero-alpha-D-manno-Heptose 7-phosphate <=> D-glycero-alpha-D-manno-Heptose 1,7-bisphosphate. D-glycero-alpha-D-manno-Heptose 7-phosphate + ATP <=> D-glycero-alpha-D-manno-Heptose 1,7-bisphosphate + ADP (R09770, EC 2.7.1.168). Catalysed by D-glycero-alpha-D-manno-heptose-7-phosphate kinase: AZL_f00470.
(3) D-glycero-alpha-D-manno-Heptose 1,7-bisphosphate <=> D-glycero-alpha-D-manno-Heptose 1-phosphate. D-glycero-alpha-D-manno-Heptose 1,7-bisphosphate + H2O <=> D-glycero-alpha-D-manno-Heptose 1-phosphate + Orthophosphate (R09771, EC 3.1.3.83). Catalysed by D-glycero-D-manno-heptose 1,7-bisphosphate phosphatase: gmhB.
(4) D-glycero-alpha-D-manno-Heptose 1-phosphate <=> GDP-D-glycero-alpha-D-manno-heptose. Reaction R09772.

## UDP-MurNAc biosynthesis, anhMurNAc => UDP-MurNAc (module M00996, partly present)
(1) 1,6-Anhydro-N-acetyl-beta-muramate <=> N-Acetylmuramic acid 6-phosphate. ATP + 1,6-Anhydro-N-acetyl-beta-muramate + H2O <=> ADP + N-Acetylmuramic acid 6-phosphate (R12755, EC 2.7.1.170). Catalysed by anhydro-N-acetylmuramic acid kinase: anmK (AZL_023790).
(2) N-Acetylmuramic acid 6-phosphate <=> N-Acetylmuramate. Reaction R11785.
(3) N-Acetylmuramate <=> N-Acetylmuramic acid alpha-1-phosphate. N-Acetylmuramate + ATP <=> N-Acetylmuramic acid alpha-1-phosphate + ADP (R11024, EC 2.7.1.221). Catalysed by N-acetylmuramate 1-kinase: AZL_027180.
(4) N-Acetylmuramic acid alpha-1-phosphate <=> UDP-N-acetylmuramate. N-Acetylmuramic acid alpha-1-phosphate + UTP <=> UDP-N-acetylmuramate + Diphosphate (R11025, EC 2.7.7.99). Catalysed by N-acetyl-alpha-D-muramate 1-phosphate uridylyltransferase: AZL_027190.

## C10-C20 isoprenoid biosynthesis, bacteria (module M00364, partly present)
(1) Dimethylallyl diphosphate + Isopentenyl diphosphate <=> Geranyl diphosphate. Dimethylallyl diphosphate + Isopentenyl diphosphate <=> Diphosphate + Geranyl diphosphate (R01658, EC 2.5.1.1). Catalysed by farnesyl diphosphate synthase: ispA (AZL_c00980).
(2) Geranyl diphosphate + Isopentenyl diphosphate <=> trans,trans-Farnesyl diphosphate. Geranyl diphosphate + Isopentenyl diphosphate <=> Diphosphate + trans,trans-Farnesyl diphosphate (R02003, EC 2.5.1.10). Catalysed by farnesyl diphosphate synthase: ispA.
(3) trans,trans-Farnesyl diphosphate + Isopentenyl diphosphate <=> Geranylgeranyl diphosphate. Reaction R02061.

## GABA biosynthesis, eukaryotes, putrescine => GABA (module M00135, partly present)
(1) Putrescine <=> N-Acetylputrescine. Reaction R01156.
(2) N-Acetylputrescine <=> N4-Acetylaminobutanal. N-Acetylputrescine + H2O + Oxygen <=> N4-Acetylaminobutanal + Ammonia + Hydrogen peroxide (R04025, EC 1.4.3.4). Catalysed by monoamine oxidase: AZL_b03560.
(3) N4-Acetylaminobutanal <=> 4-Acetamidobutanoate. N4-Acetylaminobutanal + NAD+ + H2O <=> 4-Acetamidobutanoate + NADH + H+ (R05050, EC 1.2.1.3). Catalysed by aldehyde dehydrogenase (NAD+): AZL_b03600, AZL_b06190, AZL_c03200, AZL_d03890, AZL_e04130.
(4) 4-Acetamidobutanoate <=> 4-Aminobutanoate. Reaction R01987.

## Galactose degradation, Leloir pathway, galactose => alpha-D-glucose-1P (module M00632, partly present)
(1) D-Galactose <=> alpha-D-Galactose (R10619, EC 5.1.3.3). Catalysed by aldose 1-epimerase: AZL_014330, galM (AZL_a09030), galM (AZL_e03560).
(2) alpha-D-Galactose <=> alpha-D-Galactose 1-phosphate. Reaction R01092.
(3) alpha-D-Galactose 1-phosphate + UDP-glucose <=> UDP-alpha-D-galactose + D-Glucose 1-phosphate. Reaction R00955.
(4) UDP-alpha-D-galactose <=> UDP-glucose. UDP-glucose <=> UDP-alpha-D-galactose (R00291, EC 5.1.3.2). Catalysed by UDP-glucose 4-epimerase: galE (AZL_a07190), galE (AZL_c00870), galE (AZL_f01830).

## Toluene degradation, toluene => benzoate (module M00538, partly present)
(1) Toluene <=> Benzyl alcohol. Reaction R02550.
(2) Benzyl alcohol <=> Benzaldehyde. Benzyl alcohol + NAD+ <=> Benzaldehyde + NADH + H+ (R01763, EC 1.1.1.90). Catalysed by aryl-alcohol dehydrogenase: AZL_c01090.
(3) Benzaldehyde <=> Benzoate. Benzaldehyde + NAD+ + H2O <=> Benzoate + NADH + H+ (R01419, EC 1.2.1.28). Catalysed by benzaldehyde dehydrogenase (NAD): AZL_b03690, AZL_c01080.

## CDP-Abe biosynthesis, Glc-1P => CDP-Abe (module M01030, partly present)
(1) D-Glucose 1-phosphate <=> CDP-glucose. CTP + D-Glucose 1-phosphate <=> Diphosphate + CDP-glucose (R00956, EC 2.7.7.33). Catalysed by glucose-1-phosphate cytidylyltransferase: AZL_f01360.
(2) CDP-glucose <=> CDP-4-dehydro-6-deoxy-D-glucose. CDP-glucose <=> CDP-4-dehydro-6-deoxy-D-glucose + H2O (R02426, EC 4.2.1.45). Catalysed by CDP-glucose 4,6-dehydratase: AZL_f01370.
(3) CDP-4-dehydro-6-deoxy-D-glucose <=> CDP-4-dehydro-3,6-dideoxy-D-glucose. Reaction R03391 or R03392.
(4) CDP-4-dehydro-3,6-dideoxy-D-glucose <=> CDP-abequose. Reaction R08711.

## Dimethylsulfoniopropionate (DMSP) degradation, demethylation pathway, DMSP => methanethiol (module M00990, partly present)
(1) S,S-Dimethyl-beta-propiothetin <=> 3-(Methylthio)propanoate. Reaction R10333.
(2) 3-(Methylthio)propanoate <=> 3-(Methylthio)propanoyl-CoA. ATP + 3-(Methylthio)propanoate + CoA <=> AMP + Diphosphate + 3-(Methylthio)propanoyl-CoA (R10820, EC 6.2.1.44). Catalysed by 3-(methylthio)propionyl---CoA ligase: AZL_026090, AZL_e03000.
(3) 3-(Methylthio)propanoyl-CoA <=> 3-(Methylthio)acryloyl-CoA. 3-(Methylthio)propanoyl-CoA + Acceptor <=> 3-(Methylthio)acryloyl-CoA + Reduced acceptor (R11130, EC 1.3.99.41). Catalysed by 3-(methylsulfanyl)propanoyl-CoA dehydrogenase: AZL_005040, AZL_026060, AZL_a10830, AZL_c00490.
(4) 3-(Methylthio)acryloyl-CoA <=> Methanethiol + Acetaldehyde. Reaction R10936.

## UDP-QuiNAc biosynthesis, UDP-GlcNAc => UDP-QuiNAc (module M01009, partly present)
(1) UDP-N-acetyl-alpha-D-glucosamine <=> UDP-2-acetamido-4-dehydro-2,6-dideoxyglucose. Reaction R10266.
(2) UDP-2-acetamido-4-dehydro-2,6-dideoxyglucose <=> UDP-2-acetamido-2,6-dideoxy-alpha-D-glucose. UDP-2-acetamido-4-dehydro-2,6-dideoxyglucose + NADPH + H+ <=> UDP-2-acetamido-2,6-dideoxy-alpha-D-glucose + NADP+ (R12556, EC 1.1.1.426). Catalysed by UDP-N-acetyl-alpha-D-quinovosamine dehydrogenase: AZL_022200. Alternatively: UDP-2-acetamido-4-dehydro-2,6-dideoxyglucose + NADH + H+ <=> UDP-2-acetamido-2,6-dideoxy-alpha-D-glucose + NAD+ (R12760, EC 1.1.1.426). Catalysed by UDP-N-acetyl-alpha-D-quinovosamine dehydrogenase: AZL_022200.

## Further reactions
* (25R)-3alpha,7alpha,12alpha-Trihydroxy-5beta-cholestan-26-oyl-CoA <=> (25S)-3alpha,7alpha,12alpha-Trihydroxy-5beta-cholestan-26-oyl-CoA (R08734, EC 5.1.99.4). Catalysed by alpha-methylacyl-CoA racemase: AZL_007200.
* (25R)-3alpha,7alpha-Dihydroxy-5beta-cholestanoyl-CoA <=> (25S)-3alpha,7alpha-Dihydroxy-5beta-cholestanoyl-CoA (R08739, EC 5.1.99.4). Catalysed by alpha-methylacyl-CoA racemase: AZL_007200.
* 3-Oxopropanoate <=> 3-Hydroxypropanoate. 3-Hydroxypropanoate + NADP+ <=> 3-Oxopropanoate + NADPH + H+ (R09289, EC 1.1.1.-). Catalysed by 3-hydroxypropanoate dehydrogenase: rutE (AZL_b02640).
* 3-Hydroxypropionyl-CoA <=> Propenoyl-CoA. 3-Hydroxypropionyl-CoA <=> Propenoyl-CoA + H2O (R03045, EC 4.2.1.17). Catalysed by enoyl-CoA hydratase: paaG; 3-hydroxyacyl-CoA dehydrogenase / enoyl-CoA hydratase / 3-hydroxybutyryl-CoA epimerase / enoyl-CoA isomerase: fadB.
* 2-Hydroxymuconate <=> gamma-Oxalocrotonate (R03966, EC 5.3.2.6). Catalysed by 4-oxalocrotonate tautomerase: AZL_015130, AZL_d01390.
* 2-Hydroxy-2,4-pentadienoate <=> 4-Hydroxy-2-oxopentanoate. 2-Hydroxy-2,4-pentadienoate + H2O <=> 4-Hydroxy-2-oxopentanoate (R02601, EC 4.2.1.80). Catalysed by 2-keto-4-pentenoate hydratase: mhpD (AZL_b03340), AZL_e01850.
* Acetaldehyde <=> Acetyl-CoA. Acetaldehyde + CoA + NAD+ <=> Acetyl-CoA + NADH + H+ (R00228, EC 1.2.1.10). Catalysed by acetaldehyde dehydrogenase / alcohol dehydrogenase: adh (AZL_a08020).
* 2-Hydroxy-5-methyl-cis,cis-muconate <=> 2-Oxo-5-methyl-cis-muconate (R05389, EC 5.3.2.6). Catalysed by 4-oxalocrotonate tautomerase: AZL_015130, AZL_d01390.
* 3-Oxo-OPC8-CoA <=> OPC6-CoA. OPC6-CoA + Acetyl-CoA <=> CoA + 3-Oxo-OPC8-CoA (R07891, EC 2.3.1.16). Catalysed by acetyl-CoA acyltransferase: atoB, fadA.
* 3-Oxo-OPC6-CoA <=> OPC4-CoA. OPC4-CoA + Acetyl-CoA <=> CoA + 3-Oxo-OPC6-CoA (R07895, EC 2.3.1.16). Catalysed by acetyl-CoA acyltransferase: atoB, fadA.
* 3-Oxo-OPC4-CoA <=> (+)-7-Isojasmonic acid CoA. (+)-7-Isojasmonic acid CoA + Acetyl-CoA <=> CoA + 3-Oxo-OPC4-CoA (R07899, EC 2.3.1.16). Catalysed by acetyl-CoA acyltransferase: atoB, fadA.
* Phosphoenolpyruvate <=> Oxaloacetate. Orthophosphate + Oxaloacetate <=> H2O + Phosphoenolpyruvate + CO2 (R00345, EC 4.1.1.31). Catalysed by phosphoenolpyruvate carboxylase: ppc (AZL_e02270).
* 2-Oxoglutarate + Acetyl-CoA <=> (R)-2-Hydroxybutane-1,2,4-tricarboxylate. Acetyl-CoA + H2O + 2-Oxoglutarate <=> (R)-2-Hydroxybutane-1,2,4-tricarboxylate + CoA (R00271, EC 2.3.3.14). Catalysed by homocitrate synthase NifV: leuA (AZL_006540).
* 2-Oxoglutarate <=> L-Glutamate. L-Glutamate + NADP+ + H2O <=> 2-Oxoglutarate + Ammonia + NADPH + H+ (R00248, EC 1.4.1.13). Catalysed by glutamate synthase (NADPH) large chain: gltB (AZL_000990); glutamate synthase (NADPH) small chain: gltD (AZL_001000).
* 5'-Methylthioadenosine <=> S-Methyl-5-thio-D-ribose 1-phosphate. 5'-Methylthioadenosine + Orthophosphate <=> Adenine + S-Methyl-5-thio-D-ribose 1-phosphate (R01402, EC 2.4.2.28). Catalysed by 5'-methylthioadenosine phosphorylase: mtaP (AZL_018480); purine-nucleoside/S-methyl-5'-thioadenosine phosphorylase / adenosine deaminase: AZL_022340.
* S-Methyl-5-thio-D-ribose 1-phosphate <=> S-Methyl-5-thio-D-ribulose 1-phosphate (R04420, EC 5.3.1.23). Catalysed by methylthioribose-1-phosphate isomerase: mtnS (AZL_002040).
* 2-Hydroxy-3-keto-5-methylthiopentenyl-1-phosphate <=> 1,2-Dihydroxy-5-(methylthio)pent-1-en-3-one. 2-Hydroxy-3-keto-5-methylthiopentenyl-1-phosphate + H2O <=> 1,2-Dihydroxy-5-(methylthio)pent-1-en-3-one + Orthophosphate (R07394, EC 3.1.3.87). Catalysed by 2-hydroxy-3-keto-5-methylthiopentenyl-1-phosphate phosphatase: AZL_a10410.
* 1,2-Dihydroxy-5-(methylthio)pent-1-en-3-one <=> 4-Methylthio-2-oxobutanoic acid. 1,2-Dihydroxy-5-(methylthio)pent-1-en-3-one + Oxygen <=> 4-Methylthio-2-oxobutanoic acid + Formate (R07364, EC 1.13.11.54). Catalysed by 1,2-dihydroxy-3-keto-5-methylthiopentene dioxygenase: AZL_014450.
* 4-Methylthio-2-oxobutanoic acid <=> L-Methionine. 4-Methylthio-2-oxobutanoic acid + L-Glutamate <=> L-Methionine + 2-Oxoglutarate (R07396, EC 2.6.1.57). Catalysed by aromatic-amino-acid transaminase: aspC.
* trans-Anhydromevalonate 5-phosphate <=> Isopentenyl phosphate. trans-Anhydromevalonate 5-phosphate <=> Isopentenyl phosphate + CO2 (R12895, EC 4.1.1.126). Catalysed by flavin prenyltransferase: ubiX.
* 5-Aminopentanoate <=> 5-Oxopentanoate. 5-Aminopentanoate + 2-Oxoglutarate <=> 5-Oxopentanoate + L-Glutamate (R02274, EC 2.6.1.48). Catalysed by 4-aminobutyrate aminotransferase / (S)-3-amino-2-methylpropionate transaminase / 5-aminovalerate transaminase: gabT.
* 5-Oxopentanoate <=> Glutarate. 5-Oxopentanoate + NAD+ + H2O <=> Glutarate + NADH + H+ (R02401, EC 1.2.1.20). Catalysed by succinate-semialdehyde dehydrogenase / glutarate-semialdehyde dehydrogenase: gabD.
* Glutaryl-CoA <=> Crotonoyl-CoA. Glutaryl-CoA + Electron-transferring flavoprotein <=> Crotonoyl-CoA + Reduced electron-transferring flavoprotein + CO2 (R02488, EC 1.3.8.6). Catalysed by glutaryl-CoA dehydrogenase: gcdH (AZL_d04160).
* Isochorismate <=> 2-Succinyl-5-enolpyruvyl-6-hydroxy-3-cyclohexene-1-carboxylate. Isochorismate + 2-Oxoglutarate <=> 2-Succinyl-5-enolpyruvyl-6-hydroxy-3-cyclohexene-1-carboxylate + CO2 (R08165, EC 2.2.1.9). Catalysed by 2-succinyl-5-enolpyruvyl-6-hydroxy-3-cyclohexene-1-carboxylate synthase: menD (AZL_b05700).
* D-Lysine <=> 6-Amino-2-oxohexanoate (R13034). Catalysed by D-lysine oxidase: dadA (AZL_e02410).
